One subsystem of 411484.0 (lanl/friendlyNets), a genome-scale metabolic model of Clostridium sp. SS2/1: 7 reactions and 14 genes.
The model file names no subsystems; reactions are grouped by the subsystem or pathway that their identifiers have in BiGG, VMH, KEGG or MetaCyc, so a group may be only a fragment of its pathway.

1. propanoyl-CoA:formate C-propanoyltransferase, EC 2.3.1.-, 2.3.1.54
   CoA + 2-Oxobutyrate <-> Propionyl-CoA + Formate  (cytosol)
   Genes: WP_268062605.1 or WP_268059427.1

2. propanoyl-CoA:phosphate propanoyltransferase, EC 2.3.1.-, 2.3.1.222, 2.3.1.8
   Phosphate + Propionyl-CoA <-> Propionyl phosphate + CoA  (cytosol)
   Genes: WP_268061916.1

3. glycerone-phosphate phosphate-lyase (methylglyoxal-forming), EC 4.2.3.3
   Glycerone-phosphate -> 2-Oxopropanal + Phosphate  (cytosol)
   Genes: WP_268060194.1

4. aldose reductase (methylglyoxal), EC 1.1.1.-
   NADPH + H+ + 2-Oxopropanal <-> Acetol + NADP  (cytosol)
   Genes: WP_268061677.1

5. Propane-1,3-diol:NAD+ 1-oxidoreductase, EC 1.1.1.1, 1.1.1.202
   Propanal + NADH + H+ <-> Optal + NAD  (cytosol)
   Genes: WP_268060858.1 or WP_268061595.1 or WP_268063079.1

6. Acetoacetyl-CoA:acetate CoA-transferase, EC 2.8.3.-, 2.8.3.8
   Acetate + Acetoacetyl-CoA <-> Acetyl-CoA + Acetoacetate  (cytosol)
   Genes: WP_268062584.1 or WP_268062639.1

7. 2-oxobutanoate:ferredoxin 2-oxidoreductase (CoA-propanoylating), EC 1.2.7.1, 1.2.7.2
   CoA + 2-Oxobutyrate + 2 Oxidizedferredoxin -> CO2 + H+ + Propionyl-CoA + 2 Reducedferredoxin  (cytosol)
   Genes: WP_268063090.1 or WP_268063091.1 or WP_268063089.1 or WP_268063092.1

Subsystem: Propanoate metabolism